Reactions with no subsystem in Saccharomyces cerevisiae S288C (part 32 of 132)
Subsystem of modelSCE_Amylase (edkerk/pcSecYeastSpecies), a genome-scale metabolic model of Saccharomyces cerevisiae S288C. It holds 21266 reactions and 874 genes.

6009. YDR377W folding into m (YDR377W_folding_m)
   YDR377W_peptide -> YDR377W_folding  (mitochondrion)

6010. YDR377W Misfolding (YDR377W_misfold_m)
   YDR377W_folding -> YDR377W_misfolding  (mitochondrion)

6011. YDR377W Misfolding (YDR377W_degradation_misfolding_m)
   YDR377W_misfolding -> YDR377W_subunit  (mitochondrion)

6012. YDR384C ERAD misfold sec Kar2p complex (YDR384C_misfold_ERAD_sec_Kar2p_complex)
   7 H2O + 7 ATP + YDR384C -> 7 H+ + 7 phosphate + 7 ADP + YDR384C_misf  (endoplasmic reticulum)

6013. YDR384C_ERAD2B
   YDR384C_misf -> YDR384C_misf_G1  (endoplasmic reticulum)

6014. YDR384C_ER no real function3 (YDR384C_ERAD3B)
   YDR384C_misf_G1 -> YDR384C_misf_G2  (endoplasmic reticulum)

6015. YDR384C_ER no real function4 (YDR384C_ERAD4B)
   YDR384C_misf_G2 -> YDR384C_misf_G3  (endoplasmic reticulum)

6016. YDR384C_GPImisfoldII (YDR384C_ERAD5B)
   YDR384C_misf_G3 -> YDR384C_misf_G4  (endoplasmic reticulum)

6017. YDR384C_Survaliancecplx formation of misfoled protein_Yos9p_Hrd3p_Hrd1p_Usa1p_Der1p (YDR384C_ERADL_sec_Cue1p_Ubc6p_Ubc7p_Yos9p_Hrd1p_Hrd3p_Der1p_Usa1p_complex)
   YDR384C_misf_G4 -> YDR384C_misf_G5  (endoplasmic reticulum)

6018. YDR384C_cycle_accumulation
   YDR384C_misf -> YDR384C_misf2  (endoplasmic reticulum)

6019. YDR384C cycle accumulation sec acc kar2p complex (YDR384C_cycle_accumulation_sec_acc_Kar2p_complex)
   70 H2O + 70 ATP + YDR384C_misf2 -> 70 H+ + 70 phosphate + 70 ADP + YDR384C_misfolding_acc  (endoplasmic reticulum)

6020. YDR384C ERAD sec Dsk2p Rad23p Uba1p complex (YDR384C_ERAD7C_sec_Dsk2p_Rad23p_Uba1p_complex)
   YDR384C_misf_G6 -> YDR384C_misfolding  (cytoplasm)

6021. YDR384C_degradation_misfolding_c
   YDR384C_misfolding -> YDR384C_subunit  (cytoplasm)

6022. r_YDR384C_subunit_degradation
   357 H2O + 357 ATP + YDR384C_subunit -> 357 H+ + 357 phosphate + 7 L-glutamate + 9 L-methionine + 16 L-alanine + 6 L-glutamine + 357 ADP + 13 L-aspartate + 28 L-glycine + 7 L-arginine + 16 L-asparagine + 25 L-serine + 9 L-cysteine + 2 L-histidine + 13 L-isoleucine + 10 L-proline + 21 L-threonine + 5 L-tryptophan + 11 L-tyrosine + 38 L-leucine + 5 L-lysine + 22 L-phenylalanine + 13 L-valine  (cytoplasm)

6023. YDR384C_COPII_TransM_ERGL1B_sec_Sec12p_Sar1p_Sec23p_Sec24p_Bet1p_Bos1p_complex Pre budding complex forming for soluble proteins (YDR384C_COPII_TransM_ERGL1B_sec_Sec12p_Sar1p_Sec23p_Sec24p_Bet1p_Bos1p_complex)
   H2O + GTP + YDR384C -> H+ + phosphate + GDP + YDR384C_COP_coated  (endoplasmic reticulum)

6024. YDR384C Mature (YDR384C_Mature)
   YDR384C -> YDR384C_mature  (Golgi)

6025. YDR387C ERAD misfold sec Kar2p complex (YDR387C_misfold_ERAD_sec_Kar2p_complex)
   14 H2O + 14 ATP + YDR387C -> 14 H+ + 14 phosphate + 14 ADP + YDR387C_misf  (endoplasmic reticulum)

6026. YDR387C_ERAD2B
   YDR387C_misf -> YDR387C_misf_G1  (endoplasmic reticulum)

6027. YDR387C_ER no real function3 (YDR387C_ERAD3B)
   YDR387C_misf_G1 -> YDR387C_misf_G2  (endoplasmic reticulum)

6028. YDR387C_ER no real function4 (YDR387C_ERAD4B)
   YDR387C_misf_G2 -> YDR387C_misf_G3  (endoplasmic reticulum)

6029. YDR387C_GPImisfoldII (YDR387C_ERAD5B)
   YDR387C_misf_G3 -> YDR387C_misf_G4  (endoplasmic reticulum)

6030. YDR387C_Survaliancecplx formation of misfoled protein_Yos9p_Hrd3p_Hrd1p_Usa1p_Der1p (YDR387C_ERADL_sec_Cue1p_Ubc6p_Ubc7p_Yos9p_Hrd1p_Hrd3p_Der1p_Usa1p_complex)
   YDR387C_misf_G4 -> YDR387C_misf_G5  (endoplasmic reticulum)

6031. YDR387C_cycle_accumulation
   YDR387C_misf -> YDR387C_misf2  (endoplasmic reticulum)

6032. YDR387C cycle accumulation sec acc kar2p complex (YDR387C_cycle_accumulation_sec_acc_Kar2p_complex)
   140 H2O + 140 ATP + YDR387C_misf2 -> 140 H+ + 140 phosphate + 140 ADP + YDR387C_misfolding_acc  (endoplasmic reticulum)

6033. YDR387C ERAD sec Dsk2p Rad23p Uba1p complex (YDR387C_ERAD7C_sec_Dsk2p_Rad23p_Uba1p_complex)
   YDR387C_misf_G6 -> YDR387C_misfolding  (cytoplasm)

6034. YDR387C_degradation_misfolding_c
   YDR387C_misfolding -> YDR387C_subunit  (cytoplasm)

6035. r_YDR387C_subunit_degradation
   721 H2O + 721 ATP + YDR387C_subunit -> 721 H+ + 721 phosphate + 18 L-glutamate + 18 L-methionine + 40 L-alanine + 11 L-glutamine + 721 ADP + 20 L-aspartate + 32 L-glycine + 27 L-arginine + 21 L-asparagine + 59 L-serine + 10 L-cysteine + 5 L-histidine + 53 L-isoleucine + 21 L-proline + 39 L-threonine + 6 L-tryptophan + 23 L-tyrosine + 68 L-leucine + 15 L-lysine + 35 L-phenylalanine + 35 L-valine  (cytoplasm)

6036. YDR387C_COPII_TransM_ERGL1B_sec_Sec12p_Sar1p_Sec23p_Sec24p_Bet1p_Bos1p_complex Pre budding complex forming for soluble proteins (YDR387C_COPII_TransM_ERGL1B_sec_Sec12p_Sar1p_Sec23p_Sec24p_Bet1p_Bos1p_complex)
   H2O + GTP + YDR387C -> H+ + phosphate + GDP + YDR387C_COP_coated  (endoplasmic reticulum)

6037. YDR387C Mature (YDR387C_Mature)
   YDR387C -> YDR387C_mature  (Golgi)

6038. YDR408C folding into n (YDR408C_folding_n)
   YDR408C_peptide -> YDR408C_folding  (nucleus)

6039. YDR408C Misfolding (YDR408C_misfold_n)
   YDR408C_folding -> YDR408C_misfolding  (nucleus)

6040. YDR408C Misfolding (YDR408C_degradation_misfolding_n)
   YDR408C_misfolding -> YDR408C_subunit  (nucleus)

6041. YDR437W_GPI_the luminal part of the protein is attached to a GPI anchor via a phosphoethanolaminethe luminal part of the protein is attached to a GPI anchor via a phosphoethanolamine_GPIR_complex (YDR437W_GPIRI_sec_GPIR_complex)
   6-O-2-O-((2-aminoethyl)phosphoryl)-alpha-D-mannosyl-(1-2)-{alpha-D-mannosyl-2-O-((2-aminoethyl)phosphoryl)-(1-2)-alpha-D-mannosyl-(1-6)-2-O-((2-aminoethyl)phosphoryl)-alpha-D-mannosyl-(1-4)-alpha-D-glucosaminyl}-O-acyl-1-phosphatidyl-1D-myo-inositol + YDR437W -> H2O + YDR437W_GPI_G1  (endoplasmic reticulum)

6042. YDR437W_GPI_removal of the unsaturated acyl chain at the sn-2 position of diacylglycerol to form lyso-GPI_Per1p (YDR437W_GPIRIII_sec_Per1p_complex)
   H2O + YDR437W_GPI_G2 -> oleate + YDR437W_GPI_G3  (endoplasmic reticulum)

6043. YDR437W_GPI_C26 saturated acyl chain is transferred to the sn-2 position_Gup1p (YDR437W_GPIRIV_sec_Gup1p_complex)
   hexacosanoyl-CoA + YDR437W_GPI_G3 -> H+ + coenzyme A + YDR437W_GPI_G4  (endoplasmic reticulum)

6044. YDR437W GPI G6 ERAD sec Dsk2p Rad23p Uba1p complex (YDR437W_ERAD7C_sec_Dsk2p_Rad23p_Uba1p_complex)
   YDR437W_GPI_G6_misf_G6 -> YDR437W_misfolding  (cytoplasm)

6045. YDR437W_degradation_misfolding_c
   YDR437W_misfolding -> YDR437W_subunit  (cytoplasm)

6046. r_YDR437W_subunit_degradation
   154 H2O + 154 ATP + YDR437W_subunit -> 154 H+ + 154 phosphate + 5 L-glutamate + 6 L-methionine + 5 L-alanine + 4 L-glutamine + 154 ADP + 11 L-aspartate + 6 L-glycine + 2 L-arginine + 3 L-asparagine + 9 L-serine + 2 L-cysteine + L-histidine + 11 L-isoleucine + 6 L-proline + 11 L-threonine + 3 L-tryptophan + 5 L-tyrosine + 18 L-leucine + 4 L-lysine + 4 L-phenylalanine + 4 L-valine  (cytoplasm)

6047. YDR437W_GPI_G6 Mature (YDR437W_Mature)
   YDR437W_GPI_G6 -> YDR437W_GPI_G6_mature  (Golgi)

6048. YDR440W folding into n (YDR440W_folding_n)
   YDR440W_peptide -> YDR440W_folding  (nucleus)

6049. YDR440W Misfolding (YDR440W_misfold_n)
   YDR440W_folding -> YDR440W_misfolding  (nucleus)

6050. YDR440W Misfolding (YDR440W_degradation_misfolding_n)
   YDR440W_misfolding -> YDR440W_subunit  (nucleus)

6051. YDR452W_degradation_misfolding_c
   YDR452W_misfolding -> YDR452W_subunit  (cytoplasm)

6052. r_YDR452W_subunit_degradation
   848 H2O + 848 ATP + YDR452W_subunit -> 848 H+ + 848 phosphate + 55 L-glutamate + 18 L-methionine + 26 L-alanine + 16 L-glutamine + 848 ADP + 49 L-aspartate + 32 L-glycine + 31 L-arginine + 38 L-asparagine + 41 L-serine + 5 L-cysteine + 13 L-histidine + 43 L-isoleucine + 31 L-proline + 30 L-threonine + 11 L-tryptophan + 27 L-tyrosine + 51 L-leucine + 64 L-lysine + 35 L-phenylalanine + 38 L-valine  (cytoplasm)

6053. YDR452W M8 GLNG Golgi N linked glycosylation I sec Och1p complex (YDR452W_GLNG_Golgi_N_linked_glycosylation_I_sec_Och1p_complex)
   3 GDP-alpha-D-mannose + YDR452W_M8 -> 3 GDP + YDR452W_M8_GNG_G1  (Golgi)

6054. YDR452W M8 GLNG Golgi N linked glycosylation II sec MPOLI complex (YDR452W_GLNG_Golgi_N_linked_glycosylation_II_sec_MPOLI_complex)
   27 GDP-alpha-D-mannose + YDR452W_M8_GNG_G1 -> 27 GDP + YDR452W_M8_GNG_G2  (Golgi)

6055. YDR452W M8 GLNG Golgi N linked glycosylation III sec MPoLII complex (YDR452W_GLNG_Golgi_N_linked_glycosylation_III_sec_MPoLII_complex)
   90 GDP-alpha-D-mannose + YDR452W_M8_GNG_G2 -> 90 GDP + YDR452W_M8_GNG_G3  (Golgi)

6056. YDR452W M8 GLNG Golgi N linked glycosylation II sec Mnn1p Mnn2p Mnn5p complex (YDR452W_GLNG_Golgi_N_linked_glycosylation_II_sec_Mnn1p_Mnn2p_Mnn5p_complex)
   3 GDP-alpha-D-mannose + YDR452W_M8_GNG_G3 -> 3 GDP + YDR452W_M8_GNG_G4  (Golgi)

6057. YDR452W_M8_GNG_G4 Mature (YDR452W_Mature)
   YDR452W_M8_GNG_G4 -> YDR452W_M8_GNG_G4_mature  (Golgi)

6058. YDR453C_DSB_PDI_BIP_NEFS_complex Formation of folding complex with Kar2ATP and disulfide bond formation (YDR453C_DSB_sec_BIP_NEFS_complex)
   4.925 H2O + 4.925 ATP + YDR453C -> 4.925 H+ + 4.925 phosphate + 4.925 ADP + YDR453C_Kar2ATPcplx  (endoplasmic reticulum)

6059. YDR453C DSB ERAD sec Dsk2p Rad23p Uba1p complex (YDR453C_ERAD7C_sec_Dsk2p_Rad23p_Uba1p_complex)
   YDR453C_DSB_misf_G6 -> YDR453C_misfolding  (cytoplasm)

6060. YDR453C_degradation_misfolding_c
   YDR453C_misfolding -> YDR453C_subunit  (cytoplasm)

6061. r_YDR453C_subunit_degradation
   254 H2O + 254 ATP + YDR453C_subunit -> 254 H+ + 254 phosphate + 12 L-glutamate + 2 L-methionine + 17 L-alanine + 5 L-glutamine + 254 ADP + 12 L-aspartate + 14 L-glycine + 6 L-arginine + 10 L-asparagine + 10 L-serine + 2 L-cysteine + 2 L-histidine + 12 L-isoleucine + 11 L-proline + 9 L-threonine + 3 L-tryptophan + 5 L-tyrosine + 18 L-leucine + 18 L-lysine + 11 L-phenylalanine + 18 L-valine  (cytoplasm)

6062. YDR453C_DSB Mature (YDR453C_Mature)
   YDR453C_DSB -> YDR453C_DSB_mature  (Golgi)

6063. YDR454C folding into n (YDR454C_folding_n)
   YDR454C_peptide -> YDR454C_folding  (nucleus)

6064. YDR454C Misfolding (YDR454C_misfold_n)
   YDR454C_folding -> YDR454C_misfolding  (nucleus)

6065. YDR454C Misfolding (YDR454C_degradation_misfolding_n)
   YDR454C_misfolding -> YDR454C_subunit  (nucleus)

6066. YDR456W_degradation_misfolding_c
   YDR456W_misfolding -> YDR456W_subunit  (cytoplasm)

6067. r_YDR456W_subunit_degradation
   795 H2O + 795 ATP + YDR456W_subunit -> 795 H+ + 795 phosphate + 26 L-glutamate + 16 L-methionine + 34 L-alanine + 19 L-glutamine + 795 ADP + 33 L-aspartate + 38 L-glycine + 16 L-arginine + 34 L-asparagine + 59 L-serine + 7 L-cysteine + 8 L-histidine + 62 L-isoleucine + 28 L-proline + 36 L-threonine + 7 L-tryptophan + 23 L-tyrosine + 71 L-leucine + 15 L-lysine + 40 L-phenylalanine + 41 L-valine  (cytoplasm)

6068. YDR456W M8 GLNG Golgi N linked glycosylation I sec Och1p complex (YDR456W_GLNG_Golgi_N_linked_glycosylation_I_sec_Och1p_complex)
   4 GDP-alpha-D-mannose + YDR456W_M8 -> 4 GDP + YDR456W_M8_GNG_G1  (Golgi)

6069. YDR456W M8 GLNG Golgi N linked glycosylation II sec MPOLI complex (YDR456W_GLNG_Golgi_N_linked_glycosylation_II_sec_MPOLI_complex)
   36 GDP-alpha-D-mannose + YDR456W_M8_GNG_G1 -> 36 GDP + YDR456W_M8_GNG_G2  (Golgi)

6070. YDR456W M8 GLNG Golgi N linked glycosylation III sec MPoLII complex (YDR456W_GLNG_Golgi_N_linked_glycosylation_III_sec_MPoLII_complex)
   120 GDP-alpha-D-mannose + YDR456W_M8_GNG_G2 -> 120 GDP + YDR456W_M8_GNG_G3  (Golgi)

6071. YDR456W M8 GLNG Golgi N linked glycosylation II sec Mnn1p Mnn2p Mnn5p complex (YDR456W_GLNG_Golgi_N_linked_glycosylation_II_sec_Mnn1p_Mnn2p_Mnn5p_complex)
   4 GDP-alpha-D-mannose + YDR456W_M8_GNG_G3 -> 4 GDP + YDR456W_M8_GNG_G4  (Golgi)

6072. YDR456W_M8_GNG_G4 Mature (YDR456W_Mature)
   YDR456W_M8_GNG_G4 -> YDR456W_M8_GNG_G4_mature  (Golgi)

6073. YDR481C_degradation_misfolding_c
   YDR481C_misfolding -> YDR481C_subunit  (cytoplasm)

6074. r_YDR481C_subunit_degradation
   735 H2O + 735 ATP + YDR481C_subunit -> 735 H+ + 735 phosphate + 36 L-glutamate + 8 L-methionine + 43 L-alanine + 20 L-glutamine + 735 ADP + 44 L-aspartate + 37 L-glycine + 24 L-arginine + 27 L-asparagine + 49 L-serine + 3 L-cysteine + 26 L-histidine + 25 L-isoleucine + 18 L-proline + 35 L-threonine + 5 L-tryptophan + 20 L-tyrosine + 54 L-leucine + 28 L-lysine + 25 L-phenylalanine + 40 L-valine  (cytoplasm)

6075. YDR481C M8 GLNG Golgi N linked glycosylation I sec Och1p complex (YDR481C_GLNG_Golgi_N_linked_glycosylation_I_sec_Och1p_complex)
   2 GDP-alpha-D-mannose + YDR481C_M8 -> 2 GDP + YDR481C_M8_GNG_G1  (Golgi)

6076. YDR481C M8 GLNG Golgi N linked glycosylation II sec MPOLI complex (YDR481C_GLNG_Golgi_N_linked_glycosylation_II_sec_MPOLI_complex)
   18 GDP-alpha-D-mannose + YDR481C_M8_GNG_G1 -> 18 GDP + YDR481C_M8_GNG_G2  (Golgi)

6077. YDR481C M8 GLNG Golgi N linked glycosylation III sec MPoLII complex (YDR481C_GLNG_Golgi_N_linked_glycosylation_III_sec_MPoLII_complex)
   60 GDP-alpha-D-mannose + YDR481C_M8_GNG_G2 -> 60 GDP + YDR481C_M8_GNG_G3  (Golgi)

6078. YDR481C M8 GLNG Golgi N linked glycosylation II sec Mnn1p Mnn2p Mnn5p complex (YDR481C_GLNG_Golgi_N_linked_glycosylation_II_sec_Mnn1p_Mnn2p_Mnn5p_complex)
   2 GDP-alpha-D-mannose + YDR481C_M8_GNG_G3 -> 2 GDP + YDR481C_M8_GNG_G4  (Golgi)

6079. YDR481C_M8_GNG_G4 Mature (YDR481C_Mature)
   YDR481C_M8_GNG_G4 -> YDR481C_M8_GNG_G4_mature  (Golgi)

6080. YDR483W_degradation_misfolding_c
   YDR483W_misfolding -> YDR483W_subunit  (cytoplasm)

6081. r_YDR483W_subunit_degradation
   547 H2O + 547 ATP + YDR483W_subunit -> 547 H+ + 547 phosphate + 38 L-glutamate + 7 L-methionine + 29 L-alanine + 13 L-glutamine + 547 ADP + 26 L-aspartate + 17 L-glycine + 11 L-arginine + 27 L-asparagine + 33 L-serine + 8 L-cysteine + 10 L-histidine + 21 L-isoleucine + 20 L-proline + 19 L-threonine + 12 L-tryptophan + 28 L-tyrosine + 28 L-leucine + 35 L-lysine + 24 L-phenylalanine + 16 L-valine  (cytoplasm)

6082. YDR483W M8 GLNG Golgi N linked glycosylation I sec Och1p complex (YDR483W_GLNG_Golgi_N_linked_glycosylation_I_sec_Och1p_complex)
   GDP-alpha-D-mannose + YDR483W_M8 -> GDP + YDR483W_M8_GNG_G1  (Golgi)

6083. YDR483W M8 GLNG Golgi N linked glycosylation II sec MPOLI complex (YDR483W_GLNG_Golgi_N_linked_glycosylation_II_sec_MPOLI_complex)
   9 GDP-alpha-D-mannose + YDR483W_M8_GNG_G1 -> 9 GDP + YDR483W_M8_GNG_G2  (Golgi)

6084. YDR483W M8 GLNG Golgi N linked glycosylation III sec MPoLII complex (YDR483W_GLNG_Golgi_N_linked_glycosylation_III_sec_MPoLII_complex)
   30 GDP-alpha-D-mannose + YDR483W_M8_GNG_G2 -> 30 GDP + YDR483W_M8_GNG_G3  (Golgi)

6085. YDR483W M8 GLNG Golgi N linked glycosylation II sec Mnn1p Mnn2p Mnn5p complex (YDR483W_GLNG_Golgi_N_linked_glycosylation_II_sec_Mnn1p_Mnn2p_Mnn5p_complex)
   GDP-alpha-D-mannose + YDR483W_M8_GNG_G3 -> GDP + YDR483W_M8_GNG_G4  (Golgi)

6086. YDR483W_M8_GNG_G4 Mature (YDR483W_Mature)
   YDR483W_M8_GNG_G4 -> YDR483W_M8_GNG_G4_mature  (Golgi)

6087. YDR487C folding into m (YDR487C_folding_m)
   YDR487C_peptide -> YDR487C_folding  (mitochondrion)

6088. YDR487C Misfolding (YDR487C_misfold_m)
   YDR487C_folding -> YDR487C_misfolding  (mitochondrion)

6089. YDR487C Misfolding (YDR487C_degradation_misfolding_m)
   YDR487C_misfolding -> YDR487C_subunit  (mitochondrion)

6090. YDR497C_degradation_misfolding_c
   YDR497C_misfolding -> YDR497C_subunit  (cytoplasm)

6091. r_YDR497C_subunit_degradation
   759 H2O + 759 ATP + YDR497C_subunit -> 759 H+ + 759 phosphate + 27 L-glutamate + 14 L-methionine + 44 L-alanine + 20 L-glutamine + 759 ADP + 20 L-aspartate + 51 L-glycine + 19 L-arginine + 21 L-asparagine + 49 L-serine + 9 L-cysteine + 8 L-histidine + 60 L-isoleucine + 19 L-proline + 44 L-threonine + 8 L-tryptophan + 15 L-tyrosine + 53 L-leucine + 24 L-lysine + 37 L-phenylalanine + 43 L-valine  (cytoplasm)

6092. YDR497C M8 GLNG Golgi N linked glycosylation I sec Och1p complex (YDR497C_GLNG_Golgi_N_linked_glycosylation_I_sec_Och1p_complex)
   GDP-alpha-D-mannose + YDR497C_M8 -> GDP + YDR497C_M8_GNG_G1  (Golgi)

6093. YDR497C M8 GLNG Golgi N linked glycosylation II sec MPOLI complex (YDR497C_GLNG_Golgi_N_linked_glycosylation_II_sec_MPOLI_complex)
   9 GDP-alpha-D-mannose + YDR497C_M8_GNG_G1 -> 9 GDP + YDR497C_M8_GNG_G2  (Golgi)

6094. YDR497C M8 GLNG Golgi N linked glycosylation III sec MPoLII complex (YDR497C_GLNG_Golgi_N_linked_glycosylation_III_sec_MPoLII_complex)
   30 GDP-alpha-D-mannose + YDR497C_M8_GNG_G2 -> 30 GDP + YDR497C_M8_GNG_G3  (Golgi)

6095. YDR497C M8 GLNG Golgi N linked glycosylation II sec Mnn1p Mnn2p Mnn5p complex (YDR497C_GLNG_Golgi_N_linked_glycosylation_II_sec_Mnn1p_Mnn2p_Mnn5p_complex)
   GDP-alpha-D-mannose + YDR497C_M8_GNG_G3 -> GDP + YDR497C_M8_GNG_G4  (Golgi)

6096. YDR497C_M8_GNG_G4 Mature (YDR497C_Mature)
   YDR497C_M8_GNG_G4 -> YDR497C_M8_GNG_G4_mature  (Golgi)

6097. YDR503C ERAD misfold sec Kar2p complex (YDR503C_misfold_ERAD_sec_Kar2p_complex)
   7 H2O + 7 ATP + YDR503C -> 7 H+ + 7 phosphate + 7 ADP + YDR503C_misf  (endoplasmic reticulum)

6098. YDR503C_ERAD2B
   YDR503C_misf -> YDR503C_misf_G1  (endoplasmic reticulum)

6099. YDR503C_ER no real function3 (YDR503C_ERAD3B)
   YDR503C_misf_G1 -> YDR503C_misf_G2  (endoplasmic reticulum)

6100. YDR503C_ER no real function4 (YDR503C_ERAD4B)
   YDR503C_misf_G2 -> YDR503C_misf_G3  (endoplasmic reticulum)

6101. YDR503C_GPImisfoldII (YDR503C_ERAD5B)
   YDR503C_misf_G3 -> YDR503C_misf_G4  (endoplasmic reticulum)

6102. YDR503C_Survaliancecplx formation of misfoled protein_Yos9p_Hrd3p_Hrd1p_Usa1p_Der1p (YDR503C_ERADL_sec_Cue1p_Ubc6p_Ubc7p_Yos9p_Hrd1p_Hrd3p_Der1p_Usa1p_complex)
   YDR503C_misf_G4 -> YDR503C_misf_G5  (endoplasmic reticulum)

6103. YDR503C_cycle_accumulation
   YDR503C_misf -> YDR503C_misf2  (endoplasmic reticulum)

6104. YDR503C cycle accumulation sec acc kar2p complex (YDR503C_cycle_accumulation_sec_acc_Kar2p_complex)
   70 H2O + 70 ATP + YDR503C_misf2 -> 70 H+ + 70 phosphate + 70 ADP + YDR503C_misfolding_acc  (endoplasmic reticulum)

6105. YDR503C ERAD sec Dsk2p Rad23p Uba1p complex (YDR503C_ERAD7C_sec_Dsk2p_Rad23p_Uba1p_complex)
   YDR503C_misf_G6 -> YDR503C_misfolding  (cytoplasm)

6106. YDR503C_degradation_misfolding_c
   YDR503C_misfolding -> YDR503C_subunit  (cytoplasm)

6107. r_YDR503C_subunit_degradation
   328 H2O + 328 ATP + YDR503C_subunit -> 328 H+ + 328 phosphate + 6 L-glutamate + 9 L-methionine + 7 L-alanine + 4 L-glutamine + 328 ADP + 15 L-aspartate + 12 L-glycine + 14 L-arginine + 10 L-asparagine + 23 L-serine + 10 L-cysteine + 6 L-histidine + 22 L-isoleucine + 11 L-proline + 13 L-threonine + 7 L-tryptophan + 6 L-tyrosine + 33 L-leucine + 12 L-lysine + 13 L-phenylalanine + 21 L-valine  (cytoplasm)

6108. YDR503C_COPII_TransM_ERGL1B_sec_Sec12p_Sar1p_Sec23p_Sec24p_Bet1p_Bos1p_complex Pre budding complex forming for soluble proteins (YDR503C_COPII_TransM_ERGL1B_sec_Sec12p_Sar1p_Sec23p_Sec24p_Bet1p_Bos1p_complex)
   H2O + GTP + YDR503C -> H+ + phosphate + GDP + YDR503C_COP_coated  (endoplasmic reticulum)

6109. YDR503C Mature (YDR503C_Mature)
   YDR503C -> YDR503C_mature  (Golgi)

6110. YDR508C folding into m (YDR508C_folding_m)
   YDR508C_peptide -> YDR508C_folding  (mitochondrion)

6111. YDR508C Misfolding (YDR508C_misfold_m)
   YDR508C_folding -> YDR508C_misfolding  (mitochondrion)

6112. YDR508C Misfolding (YDR508C_degradation_misfolding_m)
   YDR508C_misfolding -> YDR508C_subunit  (mitochondrion)

6113. YDR513W_DSB_PDI_BIP_NEFS_complex Formation of folding complex with Kar2ATP and disulfide bond formation (YDR513W_DSB_sec_BIP_NEFS_complex)
   3.6 H2O + 3.6 ATP + YDR513W -> 3.6 H+ + 3.6 phosphate + 3.6 ADP + YDR513W_Kar2ATPcplx  (endoplasmic reticulum)

6114. YDR513W DSB ERAD sec Dsk2p Rad23p Uba1p complex (YDR513W_ERAD7C_sec_Dsk2p_Rad23p_Uba1p_complex)
   YDR513W_DSB_misf_G6 -> YDR513W_misfolding  (cytoplasm)

6115. YDR513W_degradation_misfolding_c
   YDR513W_misfolding -> YDR513W_subunit  (cytoplasm)

6116. r_YDR513W_subunit_degradation
   158 H2O + 158 ATP + YDR513W_subunit -> 158 H+ + 158 phosphate + 10 L-glutamate + 3 L-methionine + 8 L-alanine + 6 L-glutamine + 158 ADP + 4 L-aspartate + 7 L-glycine + 2 L-arginine + 6 L-asparagine + 8 L-serine + 2 L-cysteine + 2 L-histidine + 8 L-isoleucine + 5 L-proline + 8 L-threonine + 3 L-tyrosine + 13 L-leucine + 14 L-lysine + 4 L-phenylalanine + 10 L-valine  (cytoplasm)

6117. YDR513W_DSB Mature (YDR513W_Mature)
   YDR513W_DSB -> YDR513W_DSB_mature  (Golgi)

6118. YDR529C folding into m (YDR529C_folding_m)
   YDR529C_peptide -> YDR529C_folding  (mitochondrion)

6119. YDR529C Misfolding (YDR529C_misfold_m)
   YDR529C_folding -> YDR529C_misfolding  (mitochondrion)

6120. YDR529C Misfolding (YDR529C_degradation_misfolding_m)
   YDR529C_misfolding -> YDR529C_subunit  (mitochondrion)

6121. YDR530C folding into n (YDR530C_folding_n)
   YDR530C_peptide -> YDR530C_folding  (nucleus)

6122. YDR530C Misfolding (YDR530C_misfold_n)
   YDR530C_folding -> YDR530C_misfolding  (nucleus)

6123. YDR530C Misfolding (YDR530C_degradation_misfolding_n)
   YDR530C_misfolding -> YDR530C_subunit  (nucleus)

6124. YDR536W_degradation_misfolding_c
   YDR536W_misfolding -> YDR536W_subunit  (cytoplasm)

6125. r_YDR536W_subunit_degradation
   739 H2O + 739 ATP + YDR536W_subunit -> 739 H+ + 739 phosphate + 31 L-glutamate + 16 L-methionine + 43 L-alanine + 18 L-glutamine + 739 ADP + 22 L-aspartate + 46 L-glycine + 24 L-arginine + 27 L-asparagine + 46 L-serine + 9 L-cysteine + 8 L-histidine + 41 L-isoleucine + 15 L-proline + 40 L-threonine + 10 L-tryptophan + 20 L-tyrosine + 53 L-leucine + 25 L-lysine + 45 L-phenylalanine + 31 L-valine  (cytoplasm)

6126. YDR536W M8 GLNG Golgi N linked glycosylation I sec Och1p complex (YDR536W_GLNG_Golgi_N_linked_glycosylation_I_sec_Och1p_complex)
   2 GDP-alpha-D-mannose + YDR536W_M8 -> 2 GDP + YDR536W_M8_GNG_G1  (Golgi)

6127. YDR536W M8 GLNG Golgi N linked glycosylation II sec MPOLI complex (YDR536W_GLNG_Golgi_N_linked_glycosylation_II_sec_MPOLI_complex)
   18 GDP-alpha-D-mannose + YDR536W_M8_GNG_G1 -> 18 GDP + YDR536W_M8_GNG_G2  (Golgi)

6128. YDR536W M8 GLNG Golgi N linked glycosylation III sec MPoLII complex (YDR536W_GLNG_Golgi_N_linked_glycosylation_III_sec_MPoLII_complex)
   60 GDP-alpha-D-mannose + YDR536W_M8_GNG_G2 -> 60 GDP + YDR536W_M8_GNG_G3  (Golgi)

6129. YDR536W M8 GLNG Golgi N linked glycosylation II sec Mnn1p Mnn2p Mnn5p complex (YDR536W_GLNG_Golgi_N_linked_glycosylation_II_sec_Mnn1p_Mnn2p_Mnn5p_complex)
   2 GDP-alpha-D-mannose + YDR536W_M8_GNG_G3 -> 2 GDP + YDR536W_M8_GNG_G4  (Golgi)

6130. YDR536W_M8_GNG_G4 Mature (YDR536W_Mature)
   YDR536W_M8_GNG_G4 -> YDR536W_M8_GNG_G4_mature  (Golgi)

6131. YDR538W folding into m (YDR538W_folding_m)
   YDR538W_peptide -> YDR538W_folding  (mitochondrion)

6132. YDR538W Misfolding (YDR538W_misfold_m)
   YDR538W_folding -> YDR538W_misfolding  (mitochondrion)

6133. YDR538W Misfolding (YDR538W_degradation_misfolding_m)
   YDR538W_misfolding -> YDR538W_subunit  (mitochondrion)

6134. YEL004W ERAD misfold sec Kar2p complex (YEL004W_misfold_ERAD_sec_Kar2p_complex)
   9 H2O + 9 ATP + YEL004W -> 9 H+ + 9 phosphate + 9 ADP + YEL004W_misf  (endoplasmic reticulum)

6135. YEL004W_ERAD2B
   YEL004W_misf -> YEL004W_misf_G1  (endoplasmic reticulum)

6136. YEL004W_ER no real function3 (YEL004W_ERAD3B)
   YEL004W_misf_G1 -> YEL004W_misf_G2  (endoplasmic reticulum)

6137. YEL004W_ER no real function4 (YEL004W_ERAD4B)
   YEL004W_misf_G2 -> YEL004W_misf_G3  (endoplasmic reticulum)

6138. YEL004W_GPImisfoldII (YEL004W_ERAD5B)
   YEL004W_misf_G3 -> YEL004W_misf_G4  (endoplasmic reticulum)

6139. YEL004W sec Cue1p Ubc6p Ubc7p Hrd1p Hrd3p Der1p complex (YEL004W_ERADM_sec_Cue1p_Ubc6p_Ubc7p_Hrd1p_Hrd3p_Der1p_complex)
   YEL004W_misf_G4 -> YEL004W_misf_G5  (endoplasmic reticulum)

6140. YEL004W_ERADM2_sec_Cue1p_Ubc6p_Ubc7p_Doa10p_complex
   YEL004W_misf_G4 -> YEL004W_misf_G5  (endoplasmic reticulum)

6141. YEL004W_cycle_accumulation
   YEL004W_misf -> YEL004W_misf2  (endoplasmic reticulum)

6142. YEL004W cycle accumulation sec acc kar2p complex (YEL004W_cycle_accumulation_sec_acc_Kar2p_complex)
   90 H2O + 90 ATP + YEL004W_misf2 -> 90 H+ + 90 phosphate + 90 ADP + YEL004W_misfolding_acc  (endoplasmic reticulum)

6143. YEL004W ERAD sec Dsk2p Rad23p Uba1p complex (YEL004W_ERAD7C_sec_Dsk2p_Rad23p_Uba1p_complex)
   YEL004W_misf_G6 -> YEL004W_misfolding  (cytoplasm)

6144. YEL004W_degradation_misfolding_c
   YEL004W_misfolding -> YEL004W_subunit  (cytoplasm)

6145. r_YEL004W_subunit_degradation
   417 H2O + 417 ATP + YEL004W_subunit -> 417 H+ + 417 phosphate + 9 L-glutamate + 4 L-methionine + 9 L-alanine + 11 L-glutamine + 417 ADP + 8 L-aspartate + 16 L-glycine + 12 L-arginine + 17 L-asparagine + 27 L-serine + 7 L-cysteine + 7 L-histidine + 29 L-isoleucine + 9 L-proline + 23 L-threonine + 3 L-tryptophan + 16 L-tyrosine + 44 L-leucine + 21 L-lysine + 30 L-phenylalanine + 20 L-valine  (cytoplasm)

6146. YEL004W_COPII_TransM_ERGL1B_sec_Sec12p_Sar1p_Sec23p_Sec24p_Bet1p_Bos1p_complex Pre budding complex forming for soluble proteins (YEL004W_COPII_TransM_ERGL1B_sec_Sec12p_Sar1p_Sec23p_Sec24p_Bet1p_Bos1p_complex)
   H2O + GTP + YEL004W -> H+ + phosphate + GDP + YEL004W_COP_coated  (endoplasmic reticulum)

6147. YEL004W Mature (YEL004W_Mature)
   YEL004W -> YEL004W_mature  (Golgi)

6148. YEL004W_mature_GLER3_final demand (YEL004W_GLER3_Final_demand)
   YEL004W_mature -> YEL004W_folding  (endoplasmic reticulum)

6149. YEL006W folding into m (YEL006W_folding_m)
   YEL006W_peptide -> YEL006W_folding  (mitochondrion)

6150. YEL006W Misfolding (YEL006W_misfold_m)
   YEL006W_folding -> YEL006W_misfolding  (mitochondrion)

6151. YEL006W Misfolding (YEL006W_degradation_misfolding_m)
   YEL006W_misfolding -> YEL006W_subunit  (mitochondrion)

6152. YEL017C A ERAD misfold sec Kar2p complex (YEL017C_A_misfold_ERAD_sec_Kar2p_complex)
   H2O + ATP + YEL017C_A -> H+ + phosphate + ADP + YEL017C_A_misf  (endoplasmic reticulum)

6153. YEL017C_A_ERAD2B
   YEL017C_A_misf -> YEL017C_A_misf_G1  (endoplasmic reticulum)

6154. YEL017C_A_ER no real function3 (YEL017C_A_ERAD3B)
   YEL017C_A_misf_G1 -> YEL017C_A_misf_G2  (endoplasmic reticulum)

6155. YEL017C_A_ER no real function4 (YEL017C_A_ERAD4B)
   YEL017C_A_misf_G2 -> YEL017C_A_misf_G3  (endoplasmic reticulum)

6156. YEL017C A GPImisfoldII (YEL017C_A_ERAD5B)
   YEL017C_A_misf_G3 -> YEL017C_A_misf_G4  (endoplasmic reticulum)

6157. YEL017C_A_Survaliancecplx formation of misfoled protein_Yos9p_Hrd3p_Hrd1p_Usa1p_Der1p (YEL017C_A_ERADL_sec_Cue1p_Ubc6p_Ubc7p_Yos9p_Hrd1p_Hrd3p_Der1p_Usa1p_complex)
   YEL017C_A_misf_G4 -> YEL017C_A_misf_G5  (endoplasmic reticulum)

6158. YEL017C_A_cycle_accumulation
   YEL017C_A_misf -> YEL017C_A_misf2  (endoplasmic reticulum)

6159. YEL017C A cycle accumulation sec acc kar2p complex (YEL017C_A_cycle_accumulation_sec_acc_Kar2p_complex)
   10 H2O + 10 ATP + YEL017C_A_misf2 -> 10 H+ + 10 phosphate + 10 ADP + YEL017C_A_misfolding_acc  (endoplasmic reticulum)

6160. YEL017C A ERAD sec Dsk2p Rad23p Uba1p complex (YEL017C_A_ERAD7C_sec_Dsk2p_Rad23p_Uba1p_complex)
   YEL017C_A_misf_G6 -> YEL017C_A_misfolding  (cytoplasm)

6161. YEL017C_A_degradation_misfolding_c
   YEL017C_A_misfolding -> YEL017C_A_subunit  (cytoplasm)

6162. r_YEL017C_A_subunit_degradation
   28 H2O + 28 ATP + YEL017C_A_subunit -> 28 H+ + 28 phosphate + L-methionine + 2 L-alanine + 3 L-glutamine + 28 ADP + L-glycine + 4 L-arginine + L-serine + 5 L-isoleucine + L-threonine + L-tryptophan + L-tyrosine + L-leucine + L-lysine + L-phenylalanine  (cytoplasm)

6163. YEL017C_A_COPII_TransM_ERGL1B_sec_Sec12p_Sar1p_Sec23p_Sec24p_Bet1p_Bos1p_complex Pre budding complex forming for soluble proteins (YEL017C_A_COPII_TransM_ERGL1B_sec_Sec12p_Sar1p_Sec23p_Sec24p_Bet1p_Bos1p_complex)
   H2O + GTP + YEL017C_A -> H+ + phosphate + GDP + YEL017C_A_COP_coated  (endoplasmic reticulum)

6164. YEL017C_A Mature (YEL017C_A_Mature)
   YEL017C_A -> YEL017C_A_mature  (Golgi)

6165. YEL024W_DSB_PDI_BIP_NEFS_complex Formation of folding complex with Kar2ATP and disulfide bond formation (YEL024W_DSB_sec_BIP_NEFS_complex)
   5.4 H2O + 5.4 ATP + YEL024W -> 5.4 H+ + 5.4 phosphate + 5.4 ADP + YEL024W_Kar2ATPcplx  (endoplasmic reticulum)

6166. YEL024W DSB ERAD sec Dsk2p Rad23p Uba1p complex (YEL024W_ERAD7C_sec_Dsk2p_Rad23p_Uba1p_complex)
   YEL024W_DSB_misf_G6 -> YEL024W_misfolding  (cytoplasm)

6167. YEL024W_degradation_misfolding_c
   YEL024W_misfolding -> YEL024W_subunit  (cytoplasm)

6168. r_YEL024W_subunit_degradation
   279 H2O + 279 ATP + YEL024W_subunit -> 279 H+ + 279 phosphate + 8 L-glutamate + 9 L-methionine + 18 L-alanine + 5 L-glutamine + 279 ADP + 14 L-aspartate + 18 L-glycine + 9 L-arginine + 7 L-asparagine + 18 L-serine + 5 L-cysteine + 5 L-histidine + 13 L-isoleucine + 12 L-proline + 11 L-threonine + 3 L-tryptophan + 5 L-tyrosine + 17 L-leucine + 15 L-lysine + 8 L-phenylalanine + 16 L-valine  (cytoplasm)

6169. YEL024W_DSB Mature (YEL024W_Mature)
   YEL024W_DSB -> YEL024W_DSB_mature  (Golgi)

6170. YEL027W ERAD misfold sec Kar2p complex (YEL027W_misfold_ERAD_sec_Kar2p_complex)
   4 H2O + 4 ATP + YEL027W -> 4 H+ + 4 phosphate + 4 ADP + YEL027W_misf  (endoplasmic reticulum)

6171. YEL027W_ERAD2B
   YEL027W_misf -> YEL027W_misf_G1  (endoplasmic reticulum)

6172. YEL027W_ER no real function3 (YEL027W_ERAD3B)
   YEL027W_misf_G1 -> YEL027W_misf_G2  (endoplasmic reticulum)

6173. YEL027W_ER no real function4 (YEL027W_ERAD4B)
   YEL027W_misf_G2 -> YEL027W_misf_G3  (endoplasmic reticulum)

6174. YEL027W_GPImisfoldII (YEL027W_ERAD5B)
   YEL027W_misf_G3 -> YEL027W_misf_G4  (endoplasmic reticulum)

6175. YEL027W_Survaliancecplx formation of misfoled protein_Yos9p_Hrd3p_Hrd1p_Usa1p_Der1p (YEL027W_ERADL_sec_Cue1p_Ubc6p_Ubc7p_Yos9p_Hrd1p_Hrd3p_Der1p_Usa1p_complex)
   YEL027W_misf_G4 -> YEL027W_misf_G5  (endoplasmic reticulum)

6176. YEL027W_cycle_accumulation
   YEL027W_misf -> YEL027W_misf2  (endoplasmic reticulum)

6177. YEL027W cycle accumulation sec acc kar2p complex (YEL027W_cycle_accumulation_sec_acc_Kar2p_complex)
   40 H2O + 40 ATP + YEL027W_misf2 -> 40 H+ + 40 phosphate + 40 ADP + YEL027W_misfolding_acc  (endoplasmic reticulum)

6178. YEL027W ERAD sec Dsk2p Rad23p Uba1p complex (YEL027W_ERAD7C_sec_Dsk2p_Rad23p_Uba1p_complex)
   YEL027W_misf_G6 -> YEL027W_misfolding  (cytoplasm)

6179. YEL027W_degradation_misfolding_c
   YEL027W_misfolding -> YEL027W_subunit  (cytoplasm)

6180. r_YEL027W_subunit_degradation
   180 H2O + 180 ATP + YEL027W_subunit -> 180 H+ + 180 phosphate + L-glutamate + 3 L-methionine + 15 L-alanine + 6 L-glutamine + 180 ADP + 3 L-aspartate + 20 L-glycine + 4 L-arginine + 2 L-asparagine + 9 L-serine + 4 L-cysteine + 14 L-isoleucine + 3 L-proline + 5 L-threonine + 5 L-tyrosine + 21 L-leucine + 3 L-lysine + 6 L-phenylalanine + 16 L-valine  (cytoplasm)

6181. YEL027W_COPII_TransM_ERGL1B_sec_Sec12p_Sar1p_Sec23p_Sec24p_Bet1p_Bos1p_complex Pre budding complex forming for soluble proteins (YEL027W_COPII_TransM_ERGL1B_sec_Sec12p_Sar1p_Sec23p_Sec24p_Bet1p_Bos1p_complex)
   H2O + GTP + YEL027W -> H+ + phosphate + GDP + YEL027W_COP_coated  (endoplasmic reticulum)

6182. YEL027W Mature (YEL027W_Mature)
   YEL027W -> YEL027W_mature  (Golgi)

6183. YEL031W ERAD misfold sec Kar2p complex (YEL031W_misfold_ERAD_sec_Kar2p_complex)
   30 H2O + 30 ATP + YEL031W -> 30 H+ + 30 phosphate + 30 ADP + YEL031W_misf  (endoplasmic reticulum)

6184. YEL031W_ERAD2B
   YEL031W_misf -> YEL031W_misf_G1  (endoplasmic reticulum)

6185. YEL031W_ER no real function3 (YEL031W_ERAD3B)
   YEL031W_misf_G1 -> YEL031W_misf_G2  (endoplasmic reticulum)

6186. YEL031W_ER no real function4 (YEL031W_ERAD4B)
   YEL031W_misf_G2 -> YEL031W_misf_G3  (endoplasmic reticulum)

6187. YEL031W_GPImisfoldII (YEL031W_ERAD5B)
   YEL031W_misf_G3 -> YEL031W_misf_G4  (endoplasmic reticulum)

6188. YEL031W_Survaliancecplx formation of misfoled protein_Yos9p_Hrd3p_Hrd1p_Usa1p_Der1p (YEL031W_ERADL_sec_Cue1p_Ubc6p_Ubc7p_Yos9p_Hrd1p_Hrd3p_Der1p_Usa1p_complex)
   YEL031W_misf_G4 -> YEL031W_misf_G5  (endoplasmic reticulum)

6189. YEL031W_cycle_accumulation
   YEL031W_misf -> YEL031W_misf2  (endoplasmic reticulum)

6190. YEL031W cycle accumulation sec acc kar2p complex (YEL031W_cycle_accumulation_sec_acc_Kar2p_complex)
   300 H2O + 300 ATP + YEL031W_misf2 -> 300 H+ + 300 phosphate + 300 ADP + YEL031W_misfolding_acc  (endoplasmic reticulum)

6191. YEL031W ERAD sec Dsk2p Rad23p Uba1p complex (YEL031W_ERAD7C_sec_Dsk2p_Rad23p_Uba1p_complex)
   YEL031W_misf_G6 -> YEL031W_misfolding  (cytoplasm)

6192. YEL031W_degradation_misfolding_c
   YEL031W_misfolding -> YEL031W_subunit  (cytoplasm)

6193. r_YEL031W_subunit_degradation
   1579 H2O + 1579 ATP + YEL031W_subunit -> 1579 H+ + 1579 phosphate + 75 L-glutamate + 32 L-methionine + 93 L-alanine + 41 L-glutamine + 1579 ADP + 61 L-aspartate + 72 L-glycine + 44 L-arginine + 46 L-asparagine + 89 L-serine + 13 L-cysteine + 21 L-histidine + 83 L-isoleucine + 63 L-proline + 68 L-threonine + 12 L-tryptophan + 35 L-tyrosine + 136 L-leucine + 82 L-lysine + 69 L-phenylalanine + 81 L-valine  (cytoplasm)

6194. YEL031W_COPII_TransM_ERGL1B_sec_Sec12p_Sar1p_Sec23p_Sec24p_Bet1p_Bos1p_complex Pre budding complex forming for soluble proteins (YEL031W_COPII_TransM_ERGL1B_sec_Sec12p_Sar1p_Sec23p_Sec24p_Bet1p_Bos1p_complex)
   H2O + GTP + YEL031W -> H+ + phosphate + GDP + YEL031W_COP_coated  (endoplasmic reticulum)

6195. YEL031W Mature (YEL031W_Mature)
   YEL031W -> YEL031W_mature  (Golgi)

6196. YEL039C folding into m (YEL039C_folding_m)
   YEL039C_peptide -> YEL039C_folding  (mitochondrion)

6197. YEL039C Misfolding (YEL039C_misfold_m)
   YEL039C_folding -> YEL039C_misfolding  (mitochondrion)

6198. YEL039C Misfolding (YEL039C_degradation_misfolding_m)
   YEL039C_misfolding -> YEL039C_subunit  (mitochondrion)

6199. YEL042W_degradation_misfolding_c
   YEL042W_misfolding -> YEL042W_subunit  (cytoplasm)

6200. r_YEL042W_subunit_degradation
   646 H2O + 646 ATP + YEL042W_subunit -> 646 H+ + 646 phosphate + 31 L-glutamate + 7 L-methionine + 28 L-alanine + 14 L-glutamine + 646 ADP + 34 L-aspartate + 37 L-glycine + 13 L-arginine + 24 L-asparagine + 43 L-serine + 11 L-cysteine + 9 L-histidine + 28 L-isoleucine + 32 L-proline + 32 L-threonine + 4 L-tryptophan + 15 L-tyrosine + 51 L-leucine + 35 L-lysine + 21 L-phenylalanine + 29 L-valine  (cytoplasm)

6201. YEL042W M8 GLNG Golgi N linked glycosylation I sec Och1p complex (YEL042W_GLNG_Golgi_N_linked_glycosylation_I_sec_Och1p_complex)
   3 GDP-alpha-D-mannose + YEL042W_M8 -> 3 GDP + YEL042W_M8_GNG_G1  (Golgi)

6202. YEL042W M8 GLNG Golgi N linked glycosylation II sec MPOLI complex (YEL042W_GLNG_Golgi_N_linked_glycosylation_II_sec_MPOLI_complex)
   27 GDP-alpha-D-mannose + YEL042W_M8_GNG_G1 -> 27 GDP + YEL042W_M8_GNG_G2  (Golgi)

6203. YEL042W M8 GLNG Golgi N linked glycosylation III sec MPoLII complex (YEL042W_GLNG_Golgi_N_linked_glycosylation_III_sec_MPoLII_complex)
   90 GDP-alpha-D-mannose + YEL042W_M8_GNG_G2 -> 90 GDP + YEL042W_M8_GNG_G3  (Golgi)

6204. YEL042W M8 GLNG Golgi N linked glycosylation II sec Mnn1p Mnn2p Mnn5p complex (YEL042W_GLNG_Golgi_N_linked_glycosylation_II_sec_Mnn1p_Mnn2p_Mnn5p_complex)
   3 GDP-alpha-D-mannose + YEL042W_M8_GNG_G3 -> 3 GDP + YEL042W_M8_GNG_G4  (Golgi)

6205. YEL042W_M8_GNG_G4 Mature (YEL042W_Mature)
   YEL042W_M8_GNG_G4 -> YEL042W_M8_GNG_G4_mature  (Golgi)

6206. YEL051W ERAD misfold sec Kar2p complex (YEL051W_misfold_ERAD_sec_Kar2p_complex)
   6 H2O + 6 ATP + YEL051W -> 6 H+ + 6 phosphate + 6 ADP + YEL051W_misf  (endoplasmic reticulum)

6207. YEL051W_ERAD2B
   YEL051W_misf -> YEL051W_misf_G1  (endoplasmic reticulum)

6208. YEL051W_ER no real function3 (YEL051W_ERAD3B)
   YEL051W_misf_G1 -> YEL051W_misf_G2  (endoplasmic reticulum)

6209. YEL051W_ER no real function4 (YEL051W_ERAD4B)
   YEL051W_misf_G2 -> YEL051W_misf_G3  (endoplasmic reticulum)

6210. YEL051W_GPImisfoldII (YEL051W_ERAD5B)
   YEL051W_misf_G3 -> YEL051W_misf_G4  (endoplasmic reticulum)

6211. YEL051W_Survaliancecplx formation of misfoled protein_Yos9p_Hrd3p_Hrd1p_Usa1p_Der1p (YEL051W_ERADL_sec_Cue1p_Ubc6p_Ubc7p_Yos9p_Hrd1p_Hrd3p_Der1p_Usa1p_complex)
   YEL051W_misf_G4 -> YEL051W_misf_G5  (endoplasmic reticulum)

6212. YEL051W_cycle_accumulation
   YEL051W_misf -> YEL051W_misf2  (endoplasmic reticulum)

6213. YEL051W cycle accumulation sec acc kar2p complex (YEL051W_cycle_accumulation_sec_acc_Kar2p_complex)
   60 H2O + 60 ATP + YEL051W_misf2 -> 60 H+ + 60 phosphate + 60 ADP + YEL051W_misfolding_acc  (endoplasmic reticulum)

6214. YEL051W ERAD sec Dsk2p Rad23p Uba1p complex (YEL051W_ERAD7C_sec_Dsk2p_Rad23p_Uba1p_complex)
   YEL051W_misf_G6 -> YEL051W_misfolding  (cytoplasm)

6215. YEL051W_degradation_misfolding_c
   YEL051W_misfolding -> YEL051W_subunit  (cytoplasm)

6216. r_YEL051W_subunit_degradation
   332 H2O + 332 ATP + YEL051W_subunit -> 332 H+ + 332 phosphate + 27 L-glutamate + 7 L-methionine + 22 L-alanine + 17 L-glutamine + 332 ADP + 15 L-aspartate + 13 L-glycine + 21 L-arginine + 10 L-asparagine + 14 L-serine + L-histidine + 15 L-isoleucine + 4 L-proline + 16 L-threonine + 8 L-tyrosine + 20 L-leucine + 19 L-lysine + 9 L-phenylalanine + 19 L-valine  (cytoplasm)

6217. YEL051W_s_COPII_normal_ERGL1A_sec_Sec12p_Sar1p_Sec23p_Sec24p_Erv29p_Bet1p_Bos1p_complex Pre budding complex forming for soluble proteins (YEL051W_COPII_normal_ERGL1A_sec_Sec12p_Sar1p_Sec23p_Sec24p_Erv29p_Bet1p_Bos1p_complex)
   H2O + GTP + YEL051W -> H+ + phosphate + GDP + YEL051W_COP_coated  (endoplasmic reticulum)

6218. YEL051W Mature (YEL051W_Mature)
   YEL051W -> YEL051W_mature  (Golgi)

6219. YEL058W folding into n (YEL058W_folding_n)
   YEL058W_peptide -> YEL058W_folding  (nucleus)

6220. YEL058W Misfolding (YEL058W_misfold_n)
   YEL058W_folding -> YEL058W_misfolding  (nucleus)

6221. YEL058W Misfolding (YEL058W_degradation_misfolding_n)
   YEL058W_misfolding -> YEL058W_subunit  (nucleus)

6222. YEL063C ERAD misfold sec Kar2p complex (YEL063C_misfold_ERAD_sec_Kar2p_complex)
   15 H2O + 15 ATP + YEL063C -> 15 H+ + 15 phosphate + 15 ADP + YEL063C_misf  (endoplasmic reticulum)

6223. YEL063C_ERAD2B
   YEL063C_misf -> YEL063C_misf_G1  (endoplasmic reticulum)

6224. YEL063C_ER no real function3 (YEL063C_ERAD3B)
   YEL063C_misf_G1 -> YEL063C_misf_G2  (endoplasmic reticulum)

6225. YEL063C_ER no real function4 (YEL063C_ERAD4B)
   YEL063C_misf_G2 -> YEL063C_misf_G3  (endoplasmic reticulum)